NAD metabolism in Streptococcus pneumoniae GA47360
Subsystem of AGORA2 Streptococcus pneumoniae GA47360, a genome-scale metabolic model of Streptococcus pneumoniae GA47360, version 2.01. It holds 11 reactions and 9 genes.

1. NAD Kinase (NADK), EC 2.7.1.23
   ATP + Nicotinamide adenine dinucleotide => ADP + proton + Nicotinamide adenine dinucleotide phosphate  (cytosol)
   Genes: SPAR92_RS08510

2. NAD kinase (dTTP) (NADK2), EC 2.7.1.23
   dTTP + Nicotinamide adenine dinucleotide => dTDP + proton + Nicotinamide adenine dinucleotide phosphate  (cytosol)
   Genes: SPAR92_RS08510

3. Nicotinate-Nucleotide Diphosphorylase (Carboxylating) (NNDPR), EC 2.4.2.19
   2 proton + 5-Phospho-alpha-D-ribose 1-diphosphate + quinolinate(2-) => Carbon dioxide + Nicotinate D-ribonucleotide + Diphosphate  (cytosol)
   Genes: 760833.3.1965.peg

4. Nicotinate-Nucleotide Adenylyltransferase (NNATr), EC 2.7.7.1, 2.7.7.18
   ATP + proton + Nicotinate D-ribonucleotide => Deamino-NAD+ + Diphosphate  (cytosol)
   Genes: 760833.3.1693_4.peg

5. NAD synthase (nh3) (NADS1), EC 6.3.1.5, 6.3.5.1
   ATP + Deamino-NAD+ + Ammonium => AMP + proton + Nicotinamide adenine dinucleotide + Diphosphate  (cytosol)
   Genes: 760833.3.1375.peg

6. Nicotinate-nucleotide dimethylbenzimidazole phosphoribosyltransferase (NNDMBRT), EC 2.4.2.21
   5,6-Dimethylbenzimidazole + Nicotinate D-ribonucleotide => N1-(5-Phospho-alpha-D-ribosyl)-5,6-dimethylbenzimidazole + proton + Nicotinate  (cytosol)

7. NAPRTase (NAPRT), EC 2.4.2.11
   proton + Nicotinate + 5-Phospho-alpha-D-ribose 1-diphosphate => Nicotinate D-ribonucleotide + Diphosphate  (cytosol)
   Genes: SPAR92_RS09910

8. nucleotide phosphatase (NP1_r), EC 2.4.2.1
   proton + Nicotinate + alpha-D-Ribose 1-phosphate <=> Nicotinate D-ribonucleoside + hydrogenphosphate  (cytosol)
   Genes: SPAR92_RS07190 or SPAR92_RS07175

9. NADH peroxidase (NPR)
   Hydrogen peroxide + proton + Nicotinamide adenine dinucleotide - reduced => 2 Water + Nicotinamide adenine dinucleotide  (cytosol)
   Genes: SPAR92_RS10145

10. Purine-Nucleoside Phosphorylase (PNP), EC 2.4.2.-, 2.4.2.1
   hydrogenphosphate + N-Ribosylnicotinamide <=> proton + Nicotinamide + alpha-D-Ribose 1-phosphate  (cytosol)
   Genes: (SPAR92_RS07175 or SPAR92_RS07190) or SPAR92_RS07175

11. nicotinamidase (NNAM), EC 3.5.1.19
   Water + Nicotinamide => Nicotinate + Ammonium  (cytosol)
   Genes: SPAR92_RS10695

Genes: SPAR92_RS08510, 760833.3.1375.peg, SPAR92_RS09910, SPAR92_RS10695, 760833.3.1693_4.peg, 760833.3.1965.peg, SPAR92_RS07190, SPAR92_RS07175, SPAR92_RS10145